Path2Models BMID000000141725: Aminoacyl-tRNA biosynthesis
Organism: Borrelia burgdorferi (strain ATCC 35210 / B31 / CIP 102532 / DSM 4680)
25 reactions and 42 genes.
The model assigns no subsystems; reactions are grouped by the KEGG pathway of their KEGG reaction, so a group may be only a fragment of its pathway. Arrows are two-way because the pipeline did not curate directions.

1. L-Cysteine:tRNA(Cys) ligase (AMP-forming) (MNXR55176_i), EC 6.1.1.16
   H(+) + ATP + L-cysteine zwitterion + tRNA(Cys) ⇌ diphosphate(3-) + AMP + L-cysteinyl-tRNA(Cys)  (intracellular)
   Genes: BB_0599 or MetaCyc_G9SO_601_MONOMER
   KEGG R03650

2. L-glutamate:tRNA(Glu) ligase (AMP-forming) (MNXR48752_i), EC 6.1.1.17, 6.1.1.24
   ATP + L-glutamate + tRNA(Glu) ⇌ diphosphate(3-) + AMP + L-glutamyl-tRNA(Glu)  (intracellular)
   Genes: BB_0372 or MetaCyc_G9SO_369_MONOMER
   KEGG R05578

3. Glu-tRNA(Gln):L-glutamine amido-ligase(ADP-forming) (MNXR59559_i), EC 6.3.5.7
   H2O + ATP + L-glutamine zwitterion + L-glutamyl-tRNA(Glu) ⇌ 2 H(+) + ADP + L-glutamate + Gln-tRNA(Gln) + phosphate  (intracellular)
   Genes: BB_0341 or BB_0342 or BB_0343 or MetaCyc_G9SO_339_MONOMER or MetaCyc_G9SO_340_MONOMER or MetaCyc_G9SO_341_MONOMER
   KEGG R03905

4. L-Glutamine:tRNA(Gln) ligase (AMP-forming) (MNXR35885_i), EC 6.1.1.18
   H(+) + diphosphate(3-) + AMP + Gln-tRNA(Gln) ⇌ ATP + L-glutamine zwitterion + tRNA(Gln)  (intracellular)
   KEGG R03652

5. Asp-tRNA(Asn):L-glutamine amido-ligase (ADP-forming) (MNXR36000_i), EC 6.3.5.6
   H2O + ATP + L-glutamine zwitterion + L-aspartyl-tRNA(Asn) ⇌ 2 H(+) + ADP + L-glutamate + Asn-tRNA(Asn) + phosphate  (intracellular)
   Genes: BB_0341 or BB_0342 or BB_0343 or MetaCyc_G9SO_340_MONOMER
   KEGG R04212

6. L-Asparagine:tRNA(Asn) ligase (AMP-forming) (MNXR48605_i), EC 6.1.1.22
   H(+) + diphosphate(3-) + AMP + Asn-tRNA(Asn) ⇌ L-asparagine zwitterion + ATP + tRNA(Asn)  (intracellular)
   Genes: BB_0101 or MetaCyc_G9SO_100_MONOMER
   KEGG R03648

7. L-Aspartate:tRNAAsp ligase (AMP-forming) (MNXR48604_i), EC 6.1.1.-, 6.1.1.23
   ATP + L-aspartate(1-) + tRNA(Asn) ⇌ diphosphate(3-) + AMP + L-aspartyl-tRNA(Asn)  (intracellular)
   Genes: MetaCyc_G9SO_100_MONOMER
   KEGG R03647

8. L-Aspartate:tRNA(Asp) ligase (AMP-forming) (MNXR55086_i), EC 6.1.1.12, 6.1.1.23
   ATP + L-aspartate(1-) + tRNA(Asp) ⇌ diphosphate(3-) + AMP + L-aspartyl-tRNA(Asn)  (intracellular)
   Genes: BB_0446 or MetaCyc_G9SO_447_MONOMER
   KEGG R05577

9. L-Isoleucine:tRNA(Ile) ligase (AMP-forming) (MNXR48610_i), EC 6.1.1.5
   H(+) + diphosphate(3-) + AMP + L-isoleucyl-tRNA(Ile) ⇌ L-isoleucine zwitterion + ATP + tRNA(Ile)  (intracellular)
   Genes: BB_0833 or MetaCyc_G9SO_842_MONOMER
   KEGG R03656

10. L-Histidine:tRNA(His) ligase (AMP-forming) (MNXR48609_i), EC 6.1.1.21
   H(+) + diphosphate(3-) + AMP + L-histidyl-tRNA(His) ⇌ L-histidine zwitterion + ATP + tRNA(His)  (intracellular)
   Genes: BB_0135 or MetaCyc_G9SO_134_MONOMER
   KEGG R03655

11. L-Phenylalanine:tRNA(Ala) ligase (AMP-forming) (MNXR48614_i), EC 6.1.1.20
   H(+) + diphosphate(3-) + AMP + L-phenylalanyl-tRNA(Phe) ⇌ ATP + tRNA(Phe) + L-phenylalanine  (intracellular)
   Genes: BB_0514 or MetaCyc_G9SO_517_MONOMER
   KEGG R03660

12. L-Arginine:tRNA(Arg) ligase (AMP-forming) (MNXR48603_i), EC 6.1.1.19
   2 H(+) + diphosphate(3-) + AMP + Arg-tRNA(Arg) ⇌ ATP + L-argininium(1+) + tRNA(Arg)  (intracellular)
   Genes: BB_0594 or MetaCyc_G9SO_596_MONOMER
   KEGG R03646

13. glycine:tRNA(Gly) ligase (AMP-forming) (MNXR48608_i), EC 6.1.1.14
   H(+) + diphosphate(3-) + AMP + glycyl-tRNA(Gly) ⇌ glycine + ATP + tRNA(Gly)  (intracellular)
   Genes: BB_0371 or MetaCyc_G9SO_368_MONOMER
   KEGG R03654

14. L-Serine:tRNA(Ser) ligase (AMP-forming) (MNXR48615_i), EC 6.1.1.11
   H(+) + diphosphate(3-) + AMP + L-seryl-tRNA(Ser) ⇌ ATP + L-serine + tRNA(Ser)  (intracellular)
   Genes: BB_0226 or MetaCyc_G9SO_226_MONOMER
   KEGG R03662

15. L-serine:tRNASec ligase (AMP-forming) (MNXR60695_i), EC 6.1.1.11
   H(+) + ATP + L-serine + tRNA(Sec) ⇌ diphosphate(3-) + AMP + L-seryl-tRNA(Sec)  (intracellular)
   Genes: BB_0226 or MetaCyc_G9SO_226_MONOMER
   KEGG R08218

16. L-Methionine:tRNAMet ligase (AMP-forming) (MNXR48613_i), EC 6.1.1.10
   H(+) + diphosphate(3-) + AMP + Met-tRNA(Met) ⇌ ATP + L-methionine zwitterion + tRNA(Met)  (intracellular)
   Genes: BB_0587 or MetaCyc_G9SO_589_MONOMER
   KEGG R03659

17. L-Valine:tRNAVal ligase (AMP-forming) (MNXR50045_i), EC 6.1.1.9
   H(+) + diphosphate(3-) + AMP + L-valyl-tRNA(Val) ⇌ L-valine zwitterion + ATP + tRNA(Val)  (intracellular)
   Genes: BB_0738 or MetaCyc_G9SO_746_MONOMER
   KEGG R03665

18. L-Alanine:tRNA(Ala) ligase (AMP-forming) (MNXR39686_i), EC 6.1.1.7
   H(+) + diphosphate(3-) + AMP + Ala-tRNA(Ala) ⇌ ATP + L-alanine zwitterion + tRNA(Ala)  (intracellular)
   Genes: BB_0220 or MetaCyc_G9SO_220_MONOMER
   KEGG R03038

19. L-Lysine:tRNALys ligase (AMP-forming) (MNXR55679_i), EC 6.1.1.6
   H(+) + ATP + L-lysinium(1+) + MNXM95609 ⇌ diphosphate(3-) + AMP + L-lysyl-tRNA(Lys)  (intracellular)
   Genes: BB_0659 or MetaCyc_G9SO_668_MONOMER
   KEGG R03658

20. L-Leucine:tRNA(Leu) ligase (AMP-forming) (MNXR48611_i), EC 6.1.1.4
   H(+) + diphosphate(3-) + AMP + Leu-tRNA(Leu) ⇌ L-leucine zwitterion + ATP + tRNA(Leu)  (intracellular)
   Genes: BB_0251 or MetaCyc_G9SO_251_MONOMER
   KEGG R03657

21. L-Tryptophan -tRNA(Trp) ligase (AMP-forming) (MNXR48617_i), EC 6.1.1.2
   H(+) + diphosphate(3-) + AMP + L-tryptophyl-tRNA(Trp) ⇌ ATP + tRNA(Trp) + L-tryptophan zwitterion  (intracellular)
   Genes: BB_0005 or MetaCyc_G9SO_5_MONOMER
   KEGG R03664

22. L-Tyrosine:tRNA(Tyr) ligase (AMP-forming) (MNXR39679_i), EC 6.1.1.1
   H(+) + diphosphate(3-) + AMP + L-tyrosyl-tRNA(Tyr) ⇌ ATP + L-tyrosine zwitterion + tRNA(Tyr)  (intracellular)
   Genes: BB_0370 or MetaCyc_G9SO_367_MONOMER
   KEGG R02918

23. L-proline:tRNA(Pro) ligase (AMP-forming) (MNXR39691_i), EC 6.1.1.15
   H(+) + diphosphate(3-) + AMP + L-prolyl-tRNA(Pro) ⇌ L-proline + ATP + tRNA(Pro)  (intracellular)
   Genes: BB_0402 or MetaCyc_G9SO_401_MONOMER
   KEGG R03661

24. L-Glutamate:tRNA(Gln) ligase (AMP-forming) (MNXR59509_i), EC 6.1.1.24
   H(+) + ATP + tRNA(Gln) + L-glutamate ⇌ diphosphate(3-) + AMP + L-glutamyl-tRNA(Glu)  (intracellular)
   Genes: MetaCyc_G9SO_369_MONOMER
   KEGG R03651

25. L-Threonine:tRNA(Thr) ligase (AMP-forming) (MNXR48616_i), EC 6.1.1.3
   H(+) + diphosphate(3-) + AMP + L-threonyl-tRNA(Thr) ⇌ L-threonine zwitterion + ATP + tRNA(Thr)  (intracellular)
   KEGG R03663

Genes: BB_0372, MetaCyc_G9SO_369_MONOMER, BB_0833, MetaCyc_G9SO_842_MONOMER, BB_0101, MetaCyc_G9SO_100_MONOMER, BB_0135, MetaCyc_G9SO_134_MONOMER, BB_0514, MetaCyc_G9SO_517_MONOMER, BB_0594, MetaCyc_G9SO_596_MONOMER, BB_0599, MetaCyc_G9SO_601_MONOMER, BB_0371, MetaCyc_G9SO_368_MONOMER, BB_0446, MetaCyc_G9SO_447_MONOMER, BB_0226, MetaCyc_G9SO_226_MONOMER, BB_0587, MetaCyc_G9SO_589_MONOMER, BB_0738, MetaCyc_G9SO_746_MONOMER, BB_0220, MetaCyc_G9SO_220_MONOMER, BB_0659, MetaCyc_G9SO_668_MONOMER, BB_0251, MetaCyc_G9SO_251_MONOMER, BB_0005, MetaCyc_G9SO_5_MONOMER, BB_0370, MetaCyc_G9SO_367_MONOMER, BB_0402, MetaCyc_G9SO_401_MONOMER, BB_0341, BB_0342, BB_0343, MetaCyc_G9SO_339_MONOMER, MetaCyc_G9SO_340_MONOMER, MetaCyc_G9SO_341_MONOMER